One subsystem of SRR9220620.asm1 (Gibbons-Lab/2021_microbiome_course_data), a genome-scale metabolic model of an organism or community that the file does not name: 5 reactions and 15 genes.
The model file names no subsystems; reactions are grouped by the subsystem or pathway that their identifiers have in BiGG, VMH, KEGG or MetaCyc, so a group may be only a fragment of its pathway.

- Cellobiose [extracellular space] + 2 H+ [cytosol] + Phosphoenolpyruvate [cytosol] -> Cellobiose 6 phosphate C12H21O14P [cytosol] + Pyruvate [cytosol]. CELLBpts_2, encoded by k141_110_59 or (k141_110_58 and k141_110_59) or (k141_110_59 and k141_131_41 and k141_131_43) or (k141_110_60 and k141_131_42 and k141_131_43).
- Diacetylchitobiose [extracellular space] + Phosphoenolpyruvate [cytosol] -> Diacetylchitobiose-6-phosphate [cytosol] + Pyruvate [cytosol]. DACHpts, encoded by k141_110_58 and k141_110_60 and k141_131_42.
- Alpha D-glucose [extracellular space] + Phosphoenolpyruvate [cytosol] -> Alpha-D-glucose 6 phosphate [cytosol] + Pyruvate [cytosol]. GLCADpts, encoded by k141_132_114 or k141_52_37 or (k141_108_284 and k141_52_37) or (k141_108_284 and k141_57_43).
- Phosphoenolpyruvate [cytosol] + D-Sorbitol [extracellular space] -> Pyruvate [cytosol] + D-Sorbitol 6-phosphate [cytosol]. D-sorbitol transport via PEP:Pyr PTS, encoded by k141_108_283 or (k141_80_8 and k141_80_9) or (k141_80_7 and k141_80_8 and k141_80_9). MetaNetX MNXR104290.
- Phosphoenolpyruvate [cytosol] + Tagatose [extracellular space] -> Pyruvate [cytosol] + D-Tagatose 6-phosphate [cytosol]. TGTpts, encoded by k141_135_57.

Genes: k141_110_59, k141_110_58, k141_131_41, k141_131_43, k141_110_60, k141_131_42, k141_132_114, k141_52_37, k141_108_284, k141_57_43, k141_108_283, k141_80_8, k141_80_9, k141_80_7, k141_135_57

Subsystem: PEP-dependent transporter